Fructose and mannose metabolism in Neisseria cinerea
Subsystem of 483.52 (emmamglass/Bacterial_Pathogens_GENRE_Database), a genome-scale metabolic model of Neisseria cinerea. It holds 7 reactions and 7 genes.
The model file names no subsystems; reactions are grouped by the subsystem or pathway that their identifiers have in BiGG, VMH, KEGG or MetaCyc, so a group may be only a fragment of its pathway.
The model names genes by KEGG entries, such as cly:Celly_0294. These are probably homologs, not this organism's own genes.

- Alginate <-> Oligouronide with 4-deoxy-alpha-L-erythro-hex-4-enopyranuronosyl group in the cytosol. Poly(beta-D-1,4-mannuronide) lyase (EC 4.2.2.11, 4.2.2.3), encoded by cly:Celly_0294.
- D-Mannitol + Protein N-pros-phosphohistidine <-> Protein histidine + 1-O-phosphonato-D-mannitol in the cytosol. Protein-N(pai)-phosphohistidine:sugar N(pai)-phosphotransferase (EC 2.7.1.69), encoded by dat:HRM2_08670.
- beta-D-Mannose + Protein N-pros-phosphohistidine <-> D-mannose-6-phosphate + Protein histidine in the cytosol. Protein-N(pai)-phosphohistidine:sugar N(pai)-phosphotransferase (EC 2.7.1.69), encoded by ncz:NCTC10294_01366.
- D-Mannose1-phosphate <-> D-mannose-6-phosphate in the cytosol. D-Mannose 6-phosphate 1,6-phosphomutase (EC 5.4.2.8), encoded by ncz:NCTC10294_00435.
- D-Fructose + Protein N-pros-phosphohistidine <-> D-fructose-1-phosphate + Protein histidine in the cytosol. Protein-N(pai)-phosphohistidine:sugar N(pai)-phosphotransferase (EC 2.7.1.69), encoded by pra:PALO_11160.
- D-fructose-1-phosphate <-> D-Glyceraldehyde + Glycerone-phosphate in the cytosol. D-Fructose 1-phosphate D-glyceraldehyde-3-phosphate-lyase (EC 4.1.2.13), encoded by ncz:NCTC10294_00011.
- GTP + D-Mannose1-phosphate -> PPi + GDP-mannose in the cytosol. Mannose-1-Phosphate Guanylyltransferase (EC 2.7.7.13), encoded by nde:NIDE3388.